D-Alanine metabolism in Campylobacter jejuni subsp. jejuni 00-2426
Subsystem of 1380767.3 (emmamglass/PATHGENN), a genome-scale metabolic model of Campylobacter jejuni subsp. jejuni 00-2426. It holds 3 reactions and 4 genes.
The model file names no subsystems; reactions are grouped by the subsystem or pathway that their identifiers have in BiGG, VMH, KEGG or MetaCyc, so a group may be only a fragment of its pathway.
Gene identifiers with a prefix, such as cff:CFF8240_1464, appear to be sequence matches in KEGG and can belong to other species.

- L-Alanine ⇌ D-Alanine in the cytosol. ALAR (EC 5.1.1.1), encoded by cje:Cj0905c.
- D-Alanine + (Ribitol phosphate)n + ATP ⇌ O-D-Alanyl-poly(ribitol phosphate) + PPi + AMP + H+ in the cytosol. D-Alanine:poly(ribitol phosphate) ligase (AMP-forming) (EC 6.1.1.13), encoded by cff:CFF8240_1464 or cjb:BN148_1307.
- ATP + 2 D-Alanine → Ala-Ala + ADP + Phosphate + H+ in the cytosol. ALAALAr (EC 6.3.2.4), encoded by cjej:N564_00777.

Genes: cff:CFF8240_1464, cjb:BN148_1307, cjej:N564_00777, cje:Cj0905c